GCA_002222615.2 (dienerlab/2026_strain_course): fucose degradation
Organism: an organism or community that the file does not name
3 reactions and 7 genes.

- L-Fucose <=> L-Fuculose in the cytosol. L-fucose aldose-ketose-isomerase (EC 5.3.1.25), encoded by CP022412_2_1926.
- ATP + L-Fuculose => H+ + ADP + L-Fuculose1-phosphate in the cytosol. ATP:L-fuculose 1-phosphotransferase (EC 2.7.1.51), encoded by CP022412_2_1123 or CP022412_2_1924 or CP022412_2_2024.
- L-Fuculose1-phosphate <=> Glycerone-phosphate + L-Lactaldehyde in the cytosol. L-Fuculose-1-phosphate lactaldehyde-lyase (EC 4.1.2.17), encoded by CP022412_2_1922 or CP022412_2_1925 or CP022412_2_2748.

Genes: CP022412_2_1922, CP022412_2_1925, CP022412_2_2748, CP022412_2_1926, CP022412_2_1123, CP022412_2_1924, CP022412_2_2024